Glycine, serine and threonine metabolism in Streptomyces clavuligerus
Subsystem of KBase model GCF_001693675.1, a genome-scale metabolic model of Streptomyces clavuligerus. It holds 26 reactions and 45 genes.
The model file names no subsystems; reactions are grouped by the subsystem or pathway that their identifiers have in BiGG, VMH, KEGG or MetaCyc, so a group may be only a fragment of its pathway.

1. ATP:L-aspartate 4-phosphotransferase, EC 2.7.2.4
   ATP + L-Aspartate <-> ADP + 4-Phospho-L-aspartate  (cytosol)
   Genes: BB341_RS15440
   KEGG R00480

2. L-Aspartate-4-semialdehyde:NADP+ oxidoreductase (phosphorylating), EC 1.2.1.11
   NADPH + H+ + 4-Phospho-L-aspartate -> NADP + Phosphate + L-Aspartate4-semialdehyde  (cytosol)
   Genes: BB341_RS19250 and BB341_RS15445
   KEGG R02291

3. L-Homoserine:NAD+ oxidoreductase, EC 1.1.1.3
   NAD + L-Homoserine <-> NADH + H+ + L-Aspartate4-semialdehyde  (cytosol)
   Genes: BB341_RS07575
   KEGG R01773

4. L-Homoserine:NADP+ oxidoreductase, EC 1.1.1.3
   NADP + L-Homoserine <-> NADPH + H+ + L-Aspartate4-semialdehyde  (cytosol)
   Genes: BB341_RS07575
   KEGG R01775

5. ATP:(R)-glycerate 3-phosphotransferase, EC 2.7.1.31
   ATP + Glycerate <-> ADP + H+ + 3-Phosphoglycerate  (cytosol)
   Genes: BB341_RS21315 and BB341_RS03715
   KEGG R01514

6. 3-Phospho-D-glycerate:NAD+ 2-oxidoreductase, EC 1.1.1.95
   NAD + 3-Phosphoglycerate <-> NADH + H+ + 3-Phosphonooxypyruvate  (cytosol)
   Genes: BB341_RS01125 and BB341_RS10215 and BB341_RS06700 and BB341_RS19280 and BB341_RS06725
   KEGG R01513

7. 3-Phosphoserine:2-oxoglutarate aminotransferase, EC 2.6.1.52
   2-Oxoglutarate + phosphoserine <-> L-Glutamate + 3-Phosphonooxypyruvate  (cytosol)
   Genes: BB341_RS11880
   KEGG R04173

8. Sarcosine:oxygen oxidoreductase (demethylating), EC 1.5.3.1
   H2O + O2 + Sarcosine -> H2O2 + Glycine + Formaldehyde  (cytosol)
   Genes: BB341_RS25655
   KEGG R00610

9. 5,10-Methylenetetrahydrofolate:glycine hydroxymethyltransferase, EC 2.1.2.1
   H2O + Glycine + 5-10-Methylenetetrahydrofolate <-> L-Serine + Tetrahydrofolate  (cytosol)
   Genes: BB341_RS06900 and BB341_RS29455 and BB341_RS09915 and BB341_RS07520
   KEGG R00945

10. L-serine ammonia-lyase, EC 4.2.1.13, 4.3.1.17, 4.3.1.19
   L-Serine -> NH3 + Pyruvate  (cytosol)
   Genes: BB341_RS06970 or BB341_RS06905
   KEGG R00220

11. L-serine hydro-lyase [adding 1-C-(indol-3-yl)glycerol 3-phosphate; L-tryptophan and glyceraldehyde-3-phosphate-forming], EC 4.2.1.20
   L-Serine + Indoleglycerol phosphate -> H2O + L-Tryptophan + Glyceraldehyde3-phosphate  (cytosol)
   Genes: BB341_RS21875 and BB341_RS21870
   KEGG R02722

12. S-aminomethyldihydrolipoylprotein:(6S)-tetrahydrofolate aminomethyltransferase (ammonia-forming), EC 2.1.2.10
   Tetrahydrofolate + S-Aminomethyldihydrolipoylprotein -> NH3 + 5-10-Methylenetetrahydrofolate + Dihydrolipolprotein  (cytosol)
   Genes: BB341_RS06895 and BB341_RS06890
   KEGG R04125

13. dihydrolipoylprotein:NAD+ oxidoreductase, EC 1.8.1.4
   NAD + Dihydrolipolprotein <-> NADH + H+ + Lipoylprotein  (cytosol)
   Genes: BB341_RS09580 or (BB341_RS06895 and BB341_RS24870) or BB341_RS06895
   KEGG R03815

14. glycine:lipoylprotein oxidoreductase (decarboxylating and acceptor-aminomethylating), EC 1.4.4.2
   Glycine + H+ + Lipoylprotein -> CO2 + S-Aminomethyldihydrolipoylprotein  (cytosol)
   Genes: BB341_RS24870
   KEGG R03425

15. glycine:oxygen oxidoreductase (deaminating), EC 1.4.3.19, 1.4.3.2, 1.4.3.3
   H2O + O2 + Glycine -> NH3 + H2O2 + Glyoxalate  (cytosol)
   Genes: BB341_RS21500
   KEGG R00366

16. L-threonine acetaldehyde-lyase (glycine-forming), EC 4.1.2.5
   L-Threonine <-> Glycine + Acetaldehyde  (cytosol)
   Genes: BB341_RS26305
   KEGG R00751

17. Acetyl-CoA:glycine C-acetyltransferase, EC 2.3.1.29
   Acetyl-CoA + Glycine <-> CoA + L-2-Amino-acetoacetate  (cytosol)
   Genes: BB341_RS00145
   KEGG R00371

18. L-Threonine:NAD+ oxidoreductase, EC 1.1.1.103
   NAD + L-Threonine <-> NADH + H+ + L-2-Amino-acetoacetate  (cytosol)
   Genes: BB341_RS00140
   KEGG R01465

19. ATP:L-homoserine O-phosphotransferase, EC 2.7.1.39
   ATP + L-Homoserine <-> ADP + H+ + O-Phospho-L-homoserine  (cytosol)
   Genes: BB341_RS07565 and BB341_RS13620
   KEGG R01771

20. O-phospho-L-homoserine phosphate-lyase (adding water;L-threonine-forming), EC 4.2.3.1, 4.2.99.2
   H2O + O-Phospho-L-homoserine -> Phosphate + L-Threonine  (cytosol)
   Genes: BB341_RS06515 and BB341_RS12360 and BB341_RS07570
   KEGG R01466

21. L-threonine ammonia-lyase (2-oxobutanoate-forming), EC 4.3.1.19
   L-Threonine -> NH3 + 2-Oxobutyrate  (cytosol)
   Genes: (BB341_RS09460 and BB341_RS29440) or BB341_RS28230
   KEGG R00996

22. O-phospho-L-serine phosphohydrolase, EC 3.1.3.3
   H2O + phosphoserine -> Phosphate + L-Serine  (cytosol)
   Genes: BB341_RS14970 and BB341_RS16670 and BB341_RS15750 and BB341_RS22900
   KEGG R00582

23. L-cystathionine cysteine-lyase (deaminating; 2-oxobutanoate-forming), EC 4.4.1.1
   H2O + Cystathionine -> NH3 + L-Cysteine + 2-Oxobutyrate  (cytosol)
   Genes: BB341_RS09485 and BB341_RS14215
   KEGG R01001

24. choline dehydrogenase, EC 1.1.1.1
   NAD + Choline <-> NADH + H+ + Betaine aldehyde  (cytosol)
   Genes: BB341_RS02645
   KEGG R08557

25. p-cumic alcohol:NAD+ oxidoreductase, EC 1.2.1.8
   H2O + NAD + Betaine aldehyde -> NADH + 2 H+ + BET  (cytosol)
   Genes: BB341_RS00190
   KEGG R02565

26. p-Cumic alcohol:NADP+ oxidoreductase, EC 1.2.1.8
   H2O + NADP + Betaine aldehyde -> NADPH + 2 H+ + BET  (cytosol)
   Genes: BB341_RS00190
   KEGG R02566

Genes: BB341_RS00190, BB341_RS06970, BB341_RS06905, BB341_RS09580, BB341_RS06895, BB341_RS24870, BB341_RS15440, BB341_RS21315, BB341_RS03715, BB341_RS06900, BB341_RS29455, BB341_RS09915, BB341_RS07520, BB341_RS21500, BB341_RS25655, BB341_RS07575, BB341_RS19250, BB341_RS15445, BB341_RS09460, BB341_RS29440, BB341_RS28230, BB341_RS07565, BB341_RS13620, BB341_RS14970, BB341_RS16670, BB341_RS15750, BB341_RS22900, BB341_RS06515, BB341_RS12360, BB341_RS07570, BB341_RS01125, BB341_RS10215, BB341_RS06700, BB341_RS19280, BB341_RS06725, BB341_RS06890, BB341_RS00140, BB341_RS09485, BB341_RS14215, BB341_RS26305, BB341_RS02645, BB341_RS21875, BB341_RS21870, BB341_RS00145, BB341_RS11880